Pathway: Metabolic pathways - Glycine max (soybean) (part 1 of 14)
KEGG pathway gmx01100
Organism: Glycine max (soybean) (Eukaryotes > Plants > Eudicots > Pea family)
Genes are placed on KEGG's reference pathway by orthology. The organism may not use every step.
Class: Pathway map

[Fatty acid biosynthesis, elongation (module M00083, complete in this genome)]
1) Acetyl-[acyl-carrier protein] + Malonyl-[acyl-carrier protein] <=> Acetoacetyl-[acp]. Acetyl-[acyl-carrier protein] + Malonyl-[acyl-carrier protein] <=> Acetoacetyl-[acp] + CO2 + Acyl-carrier protein (R04355, EC 2.3.1.179). Catalysed by 3-oxoacyl-[acyl-carrier-protein] synthase II: KASII-B (100037453), 100306478, 100790019, 100794872, 100798044, 100808453, 100818559, 112997810, KASI (547575), KASII-A (547591), 548028.
2) Acetoacetyl-[acp] <=> (3R)-3-Hydroxybutanoyl-[acyl-carrier protein]. (3R)-3-Hydroxybutanoyl-[acyl-carrier protein] + NADP+ <=> Acetoacetyl-[acp] + NADPH + H+ (R04533, EC 1.1.1.100). Catalysed by 3-oxoacyl-[acyl-carrier protein] reductase: 100806814, 100809416, 100809809, 100811718.
3) (3R)-3-Hydroxybutanoyl-[acyl-carrier protein] <=> But-2-enoyl-[acyl-carrier protein]. (3R)-3-Hydroxybutanoyl-[acyl-carrier protein] <=> But-2-enoyl-[acyl-carrier protein] + H2O (R04428, EC 4.2.1.59). Catalysed by 3-hydroxyacyl-[acyl-carrier-protein] dehydratase: 100790839, 100817945, 102664023.
4) But-2-enoyl-[acyl-carrier protein] <=> Butyryl-[acp]. Butyryl-[acp] + NAD+ <=> But-2-enoyl-[acyl-carrier protein] + NADH + H+ (R04429, EC 1.3.1.9). Catalysed by enoyl-[acyl-carrier protein] reductase I: 100777266, 100779679, 100785606, 100810475. Alternatively: Butyryl-[acp] + NADP+ <=> But-2-enoyl-[acyl-carrier protein] + NADPH + H+ (R04430, EC 1.3.1.10, 1.3.1.-). Catalysed by enoyl-[acyl-carrier protein] reductase I: 100777266, 100779679, 100785606, 100810475; mitochondrial enoyl-[acyl-carrier protein] reductase / trans-2-enoyl-CoA reductase: 100810089.
5) Butyryl-[acp] + Malonyl-[acyl-carrier protein] <=> 3-Oxohexanoyl-[acp]. Butyryl-[acp] + Malonyl-[acyl-carrier protein] <=> 3-Oxohexanoyl-[acp] + CO2 + Acyl-carrier protein (R04952, EC 2.3.1.179). Catalysed by 3-oxoacyl-[acyl-carrier-protein] synthase II: KASII-B, 100306478, 100790019, 100794872, 100798044, 100808453, 100818559, 112997810, KASI, KASII-A, 548028.
6) 3-Oxohexanoyl-[acp] <=> (3R)-3-Hydroxyhexanoyl-[acyl-carrier protein]. (3R)-3-Hydroxyhexanoyl-[acyl-carrier protein] + NADP+ <=> 3-Oxohexanoyl-[acp] + NADPH + H+ (R04953, EC 1.1.1.100). Catalysed by 3-oxoacyl-[acyl-carrier protein] reductase: 100806814, 100809416, 100809809, 100811718.
7) (3R)-3-Hydroxyhexanoyl-[acyl-carrier protein] <=> trans-Hex-2-enoyl-[acp]. (3R)-3-Hydroxyhexanoyl-[acyl-carrier protein] <=> trans-Hex-2-enoyl-[acp] + H2O (R04954, EC 4.2.1.59). Catalysed by 3-hydroxyacyl-[acyl-carrier-protein] dehydratase: 100790839, 100817945, 102664023.
8) trans-Hex-2-enoyl-[acp] <=> Hexanoyl-[acp]. Hexanoyl-[acp] + NAD+ <=> trans-Hex-2-enoyl-[acp] + NADH + H+ (R04955, EC 1.3.1.9). Catalysed by enoyl-[acyl-carrier protein] reductase I: 100777266, 100779679, 100785606, 100810475. Alternatively: Hexanoyl-[acp] + NADP+ <=> trans-Hex-2-enoyl-[acp] + NADPH + H+ (R04956, EC 1.3.1.10, 1.3.1.-). Catalysed by enoyl-[acyl-carrier protein] reductase I: 100777266, 100779679, 100785606, 100810475; mitochondrial enoyl-[acyl-carrier protein] reductase / trans-2-enoyl-CoA reductase: 100810089.
9) Hexanoyl-[acp] + Malonyl-[acyl-carrier protein] <=> 3-Oxooctanoyl-[acp]. Hexanoyl-[acp] + Malonyl-[acyl-carrier protein] <=> 3-Oxooctanoyl-[acp] + CO2 + Acyl-carrier protein (R04957, EC 2.3.1.179). Catalysed by 3-oxoacyl-[acyl-carrier-protein] synthase II: KASII-B, 100306478, 100790019, 100794872, 100798044, 100808453, 100818559, 112997810, KASI, KASII-A, 548028.
10) 3-Oxooctanoyl-[acp] <=> (3R)-3-Hydroxyoctanoyl-[acyl-carrier protein]. (3R)-3-Hydroxyoctanoyl-[acyl-carrier protein] + NADP+ <=> 3-Oxooctanoyl-[acp] + NADPH + H+ (R04536, EC 1.1.1.100). Catalysed by 3-oxoacyl-[acyl-carrier protein] reductase: 100806814, 100809416, 100809809, 100811718.
11) (3R)-3-Hydroxyoctanoyl-[acyl-carrier protein] <=> trans-Oct-2-enoyl-[acp]. (3R)-3-Hydroxyoctanoyl-[acyl-carrier protein] <=> trans-Oct-2-enoyl-[acp] + H2O (R04537, EC 4.2.1.59). Catalysed by 3-hydroxyacyl-[acyl-carrier-protein] dehydratase: 100790839, 100817945, 102664023.
12) trans-Oct-2-enoyl-[acp] <=> Octanoyl-[acp]. Octanoyl-[acp] + NAD+ <=> trans-Oct-2-enoyl-[acp] + NADH + H+ (R04958, EC 1.3.1.9). Catalysed by enoyl-[acyl-carrier protein] reductase I: 100777266, 100779679, 100785606, 100810475. Alternatively: Octanoyl-[acp] + NADP+ <=> trans-Oct-2-enoyl-[acp] + NADPH + H+ (R04959, EC 1.3.1.10, 1.3.1.-). Catalysed by enoyl-[acyl-carrier protein] reductase I: 100777266, 100779679, 100785606, 100810475; mitochondrial enoyl-[acyl-carrier protein] reductase / trans-2-enoyl-CoA reductase: 100810089.
13) Octanoyl-[acp] + Malonyl-[acyl-carrier protein] <=> 3-Oxodecanoyl-[acp]. Octanoyl-[acp] + Malonyl-[acyl-carrier protein] <=> 3-Oxodecanoyl-[acp] + CO2 + Acyl-carrier protein (R04960, EC 2.3.1.179). Catalysed by 3-oxoacyl-[acyl-carrier-protein] synthase II: KASII-B, 100306478, 100790019, 100794872, 100798044, 100808453, 100818559, 112997810, KASI, KASII-A, 548028.
14) 3-Oxodecanoyl-[acp] <=> (3R)-3-Hydroxydecanoyl-[acyl-carrier protein]. (3R)-3-Hydroxydecanoyl-[acyl-carrier protein] + NADP+ <=> 3-Oxodecanoyl-[acp] + NADPH (R04534, EC 1.1.1.100). Catalysed by 3-oxoacyl-[acyl-carrier protein] reductase: 100806814, 100809416, 100809809, 100811718.
15) (3R)-3-Hydroxydecanoyl-[acyl-carrier protein] <=> trans-Dec-2-enoyl-[acp]. (3R)-3-Hydroxydecanoyl-[acyl-carrier protein] <=> trans-Dec-2-enoyl-[acp] + H2O (R04535, EC 4.2.1.59). Catalysed by 3-hydroxyacyl-[acyl-carrier-protein] dehydratase: 100790839, 100817945, 102664023.
16) trans-Dec-2-enoyl-[acp] <=> Decanoyl-[acp]. Decanoyl-[acp] + NAD+ <=> trans-Dec-2-enoyl-[acp] + NADH + H+ (R04961, EC 1.3.1.9). Catalysed by enoyl-[acyl-carrier protein] reductase I: 100777266, 100779679, 100785606, 100810475. Alternatively: Decanoyl-[acp] + NADP+ <=> trans-Dec-2-enoyl-[acp] + NADPH + H+ (R04962, EC 1.3.1.10, 1.3.1.-). Catalysed by enoyl-[acyl-carrier protein] reductase I: 100777266, 100779679, 100785606, 100810475; mitochondrial enoyl-[acyl-carrier protein] reductase / trans-2-enoyl-CoA reductase: 100810089.
17) Decanoyl-[acp] + Malonyl-[acyl-carrier protein] <=> 3-Oxododecanoyl-[acp]. Decanoyl-[acp] + Malonyl-[acyl-carrier protein] <=> 3-Oxododecanoyl-[acp] + CO2 + Acyl-carrier protein (R04963, EC 2.3.1.179). Catalysed by 3-oxoacyl-[acyl-carrier-protein] synthase II: KASII-B, 100306478, 100790019, 100794872, 100798044, 100808453, 100818559, 112997810, KASI, KASII-A, 548028.
18) 3-Oxododecanoyl-[acp] <=> (3R)-3-Hydroxydodecanoyl-[acyl-carrier protein]. (3R)-3-Hydroxydodecanoyl-[acyl-carrier protein] + NADP+ <=> 3-Oxododecanoyl-[acp] + NADPH + H+ (R04964, EC 1.1.1.100). Catalysed by 3-oxoacyl-[acyl-carrier protein] reductase: 100806814, 100809416, 100809809, 100811718.
19) (3R)-3-Hydroxydodecanoyl-[acyl-carrier protein] <=> trans-Dodec-2-enoyl-[acp]. (3R)-3-Hydroxydodecanoyl-[acyl-carrier protein] <=> trans-Dodec-2-enoyl-[acp] + H2O (R04965, EC 4.2.1.59). Catalysed by 3-hydroxyacyl-[acyl-carrier-protein] dehydratase: 100790839, 100817945, 102664023.
20) trans-Dodec-2-enoyl-[acp] <=> Dodecanoyl-[acyl-carrier protein]. Dodecanoyl-[acyl-carrier protein] + NAD+ <=> trans-Dodec-2-enoyl-[acp] + NADH + H+ (R04724, EC 1.3.1.9). Catalysed by enoyl-[acyl-carrier protein] reductase I: 100777266, 100779679, 100785606, 100810475. Alternatively: Dodecanoyl-[acyl-carrier protein] + NADP+ <=> trans-Dodec-2-enoyl-[acp] + NADPH + H+ (R04725, EC 1.3.1.10, 1.3.1.-). Catalysed by enoyl-[acyl-carrier protein] reductase I: 100777266, 100779679, 100785606, 100810475; mitochondrial enoyl-[acyl-carrier protein] reductase / trans-2-enoyl-CoA reductase: 100810089.
21) Dodecanoyl-[acyl-carrier protein] + Malonyl-[acyl-carrier protein] <=> 3-Oxotetradecanoyl-[acp]. Dodecanoyl-[acyl-carrier protein] + Malonyl-[acyl-carrier protein] <=> 3-Oxotetradecanoyl-[acp] + CO2 + Acyl-carrier protein (R04726, EC 2.3.1.179). Catalysed by 3-oxoacyl-[acyl-carrier-protein] synthase II: KASII-B, 100306478, 100790019, 100794872, 100798044, 100808453, 100818559, 112997810, KASI, KASII-A, 548028.
22) 3-Oxotetradecanoyl-[acp] <=> (3R)-3-Hydroxytetradecanoyl-[acyl-carrier protein]. (3R)-3-Hydroxytetradecanoyl-[acyl-carrier protein] + NADP+ <=> 3-Oxotetradecanoyl-[acp] + NADPH + H+ (R04566, EC 1.1.1.100). Catalysed by 3-oxoacyl-[acyl-carrier protein] reductase: 100806814, 100809416, 100809809, 100811718.
23) (3R)-3-Hydroxytetradecanoyl-[acyl-carrier protein] <=> trans-Tetradec-2-enoyl-[acp]. (3R)-3-Hydroxytetradecanoyl-[acyl-carrier protein] <=> trans-Tetradec-2-enoyl-[acp] + H2O (R04568, EC 4.2.1.59). Catalysed by 3-hydroxyacyl-[acyl-carrier-protein] dehydratase: 100790839, 100817945, 102664023.
24) trans-Tetradec-2-enoyl-[acp] <=> Tetradecanoyl-[acp]. Tetradecanoyl-[acp] + NAD+ <=> trans-Tetradec-2-enoyl-[acp] + NADH + H+ (R04966, EC 1.3.1.9). Catalysed by enoyl-[acyl-carrier protein] reductase I: 100777266, 100779679, 100785606, 100810475. Alternatively: Tetradecanoyl-[acp] + NADP+ <=> trans-Tetradec-2-enoyl-[acp] + NADPH + H+ (R04967, EC 1.3.1.10, 1.3.1.-). Catalysed by enoyl-[acyl-carrier protein] reductase I: 100777266, 100779679, 100785606, 100810475; mitochondrial enoyl-[acyl-carrier protein] reductase / trans-2-enoyl-CoA reductase: 100810089.
25) Tetradecanoyl-[acp] + Malonyl-[acyl-carrier protein] <=> 3-Oxohexadecanoyl-[acp]. Tetradecanoyl-[acp] + Malonyl-[acyl-carrier protein] <=> 3-Oxohexadecanoyl-[acp] + CO2 + Acyl-carrier protein (R04968, EC 2.3.1.179). Catalysed by 3-oxoacyl-[acyl-carrier-protein] synthase II: KASII-B, 100306478, 100790019, 100794872, 100798044, 100808453, 100818559, 112997810, KASI, KASII-A, 548028.
26) 3-Oxohexadecanoyl-[acp] <=> (3R)-3-Hydroxypalmitoyl-[acyl-carrier protein]. (3R)-3-Hydroxypalmitoyl-[acyl-carrier protein] + NADP+ <=> 3-Oxohexadecanoyl-[acp] + NADPH + H+ (R04543, EC 1.1.1.100). Catalysed by 3-oxoacyl-[acyl-carrier protein] reductase: 100806814, 100809416, 100809809, 100811718.
27) (3R)-3-Hydroxypalmitoyl-[acyl-carrier protein] <=> trans-Hexadec-2-enoyl-[acp]. (3R)-3-Hydroxypalmitoyl-[acyl-carrier protein] <=> trans-Hexadec-2-enoyl-[acp] + H2O (R04544, EC 4.2.1.59). Catalysed by 3-hydroxyacyl-[acyl-carrier-protein] dehydratase: 100790839, 100817945, 102664023.
28) trans-Hexadec-2-enoyl-[acp] <=> Hexadecanoyl-[acp]. Hexadecanoyl-[acp] + NAD+ <=> trans-Hexadec-2-enoyl-[acp] + NADH + H+ (R04969, EC 1.3.1.9). Catalysed by enoyl-[acyl-carrier protein] reductase I: 100777266, 100779679, 100785606, 100810475. Alternatively: Hexadecanoyl-[acp] + NADP+ <=> trans-Hexadec-2-enoyl-[acp] + NADPH + H+ (R04970, EC 1.3.1.10, 1.3.1.-). Catalysed by enoyl-[acyl-carrier protein] reductase I: 100777266, 100779679, 100785606, 100810475; mitochondrial enoyl-[acyl-carrier protein] reductase / trans-2-enoyl-CoA reductase: 100810089.

[beta-Oxidation (module M00087, complete in this genome)]
1) Palmitoyl-CoA <=> trans-Hexadec-2-enoyl-CoA. Palmitoyl-CoA + FAD <=> trans-Hexadec-2-enoyl-CoA + FADH2 (R01279, EC 1.3.3.6, 1.3.8.7). Catalysed by acyl-CoA oxidase: 100125585, 100777033, 100780811, 100784451, 100790627, 100799226, 100802115, 100810829, ACX1;1 (547625), ACX1;2 (547626); acyl-CoA dehydrogenase: 100778771, 100788184.
2) trans-Hexadec-2-enoyl-CoA <=> (S)-3-Hydroxyhexadecanoyl-CoA. (S)-3-Hydroxyhexadecanoyl-CoA <=> trans-Hexadec-2-enoyl-CoA + H2O (R04738, EC 4.2.1.17). Catalysed by enoyl-CoA hydratase: 100170725; enoyl-CoA hydratase/3-hydroxyacyl-CoA dehydrogenase: 100170754, 100777319, 100780325, 100798079, 100813542.
3) (S)-3-Hydroxyhexadecanoyl-CoA <=> 3-Oxopalmitoyl-CoA. (S)-3-Hydroxyhexadecanoyl-CoA + NAD+ <=> 3-Oxopalmitoyl-CoA + NADH + H+ (R04737, EC 1.1.1.211, 1.1.1.35). Catalysed by enoyl-CoA hydratase/3-hydroxyacyl-CoA dehydrogenase: 100170754, 100777319, 100780325, 100798079, 100813542.
4) 3-Oxopalmitoyl-CoA <=> Tetradecanoyl-CoA + Acetyl-CoA. Tetradecanoyl-CoA + Acetyl-CoA <=> CoA + 3-Oxopalmitoyl-CoA (R03991, EC 2.3.1.16). Catalysed by acetyl-CoA acyltransferase 1: 100170734, 100789930, 100807194, 547735.
5) Tetradecanoyl-CoA <=> trans-Tetradec-2-enoyl-CoA. Tetradecanoyl-CoA + FAD <=> trans-Tetradec-2-enoyl-CoA + FADH2 (R03990, EC 1.3.3.6, 1.3.8.7). Catalysed by acyl-CoA oxidase: 100125585, 100777033, 100780811, 100784451, 100790627, 100799226, 100802115, 100810829, ACX1;1, ACX1;2; acyl-CoA dehydrogenase: 100778771, 100788184.
6) trans-Tetradec-2-enoyl-CoA <=> (S)-3-Hydroxytetradecanoyl-CoA. (S)-3-Hydroxytetradecanoyl-CoA <=> trans-Tetradec-2-enoyl-CoA + H2O (R04740, EC 4.2.1.17). Catalysed by enoyl-CoA hydratase: 100170725; enoyl-CoA hydratase/3-hydroxyacyl-CoA dehydrogenase: 100170754, 100777319, 100780325, 100798079, 100813542.
7) (S)-3-Hydroxytetradecanoyl-CoA <=> 3-Oxotetradecanoyl-CoA. (S)-3-Hydroxytetradecanoyl-CoA + NAD+ <=> 3-Oxotetradecanoyl-CoA + NADH (R04739, EC 1.1.1.211, 1.1.1.35). Catalysed by enoyl-CoA hydratase/3-hydroxyacyl-CoA dehydrogenase: 100170754, 100777319, 100780325, 100798079, 100813542.
8) 3-Oxotetradecanoyl-CoA <=> Lauroyl-CoA + Acetyl-CoA. Lauroyl-CoA + Acetyl-CoA <=> CoA + 3-Oxotetradecanoyl-CoA (R03858, EC 2.3.1.16). Catalysed by acetyl-CoA acyltransferase 1: 100170734, 100789930, 100807194, 547735.
9) Lauroyl-CoA <=> 2-trans-Dodecenoyl-CoA. Lauroyl-CoA + FAD <=> 2-trans-Dodecenoyl-CoA + FADH2 (R03857, EC 1.3.3.6, 1.3.8.7). Catalysed by acyl-CoA oxidase: 100125585, 100777033, 100780811, 100784451, 100790627, 100799226, 100802115, 100810829, ACX1;1, ACX1;2; acyl-CoA dehydrogenase: 100778771, 100788184.
10) 2-trans-Dodecenoyl-CoA <=> (S)-3-Hydroxydodecanoyl-CoA. (S)-3-Hydroxydodecanoyl-CoA <=> 2-trans-Dodecenoyl-CoA + H2O (R04170, EC 4.2.1.17). Catalysed by enoyl-CoA hydratase: 100170725; enoyl-CoA hydratase/3-hydroxyacyl-CoA dehydrogenase: 100170754, 100777319, 100780325, 100798079, 100813542.
11) (S)-3-Hydroxydodecanoyl-CoA <=> 3-Oxododecanoyl-CoA. (S)-3-Hydroxydodecanoyl-CoA + NAD+ <=> 3-Oxododecanoyl-CoA + NADH + H+ (R04741, EC 1.1.1.211, 1.1.1.35). Catalysed by enoyl-CoA hydratase/3-hydroxyacyl-CoA dehydrogenase: 100170754, 100777319, 100780325, 100798079, 100813542.
12) 3-Oxododecanoyl-CoA <=> Decanoyl-CoA + Acetyl-CoA. Decanoyl-CoA + Acetyl-CoA <=> CoA + 3-Oxododecanoyl-CoA (R04742, EC 2.3.1.16). Catalysed by acetyl-CoA acyltransferase 1: 100170734, 100789930, 100807194, 547735.
13) Decanoyl-CoA <=> trans-Dec-2-enoyl-CoA. Decanoyl-CoA + FAD <=> trans-Dec-2-enoyl-CoA + FADH2 (R04754, EC 1.3.3.6, 1.3.8.7). Catalysed by acyl-CoA oxidase: 100125585, 100777033, 100780811, 100784451, 100790627, 100799226, 100802115, 100810829, ACX1;1, ACX1;2; acyl-CoA dehydrogenase: 100778771, 100788184.
14) trans-Dec-2-enoyl-CoA <=> (S)-Hydroxydecanoyl-CoA. (S)-Hydroxydecanoyl-CoA <=> trans-Dec-2-enoyl-CoA + H2O (R04744, EC 4.2.1.17). Catalysed by enoyl-CoA hydratase: 100170725; enoyl-CoA hydratase/3-hydroxyacyl-CoA dehydrogenase: 100170754, 100777319, 100780325, 100798079, 100813542.
15) (S)-Hydroxydecanoyl-CoA <=> 3-Oxodecanoyl-CoA. (S)-Hydroxydecanoyl-CoA + NAD+ <=> 3-Oxodecanoyl-CoA + NADH + H+ (R04743, EC 1.1.1.211, 1.1.1.35). Catalysed by enoyl-CoA hydratase/3-hydroxyacyl-CoA dehydrogenase: 100170754, 100777319, 100780325, 100798079, 100813542.
16) 3-Oxodecanoyl-CoA <=> Octanoyl-CoA + Acetyl-CoA. Octanoyl-CoA + Acetyl-CoA <=> CoA + 3-Oxodecanoyl-CoA (R03778, EC 2.3.1.16). Catalysed by acetyl-CoA acyltransferase 1: 100170734, 100789930, 100807194, 547735.
17) Octanoyl-CoA <=> trans-Oct-2-enoyl-CoA. Octanoyl-CoA + FAD <=> trans-Oct-2-enoyl-CoA + FADH2 (R03777, EC 1.3.3.6, 1.3.8.7). Catalysed by acyl-CoA oxidase: 100125585, 100777033, 100780811, 100784451, 100790627, 100799226, 100802115, 100810829, ACX1;1, ACX1;2; acyl-CoA dehydrogenase: 100778771, 100788184.
18) trans-Oct-2-enoyl-CoA <=> (S)-3-Hydroxyoctanoyl-CoA. (S)-3-Hydroxyoctanoyl-CoA <=> trans-Oct-2-enoyl-CoA + H2O (R04746, EC 4.2.1.17). Catalysed by enoyl-CoA hydratase: 100170725; enoyl-CoA hydratase/3-hydroxyacyl-CoA dehydrogenase: 100170754, 100777319, 100780325, 100798079, 100813542.
19) (S)-3-Hydroxyoctanoyl-CoA <=> 3-Oxooctanoyl-CoA. (S)-3-Hydroxyoctanoyl-CoA + NAD+ <=> 3-Oxooctanoyl-CoA + NADH + H+ (R04745, EC 1.1.1.211, 1.1.1.35). Catalysed by enoyl-CoA hydratase/3-hydroxyacyl-CoA dehydrogenase: 100170754, 100777319, 100780325, 100798079, 100813542.
20) 3-Oxooctanoyl-CoA <=> Hexanoyl-CoA + Acetyl-CoA. Hexanoyl-CoA + Acetyl-CoA <=> CoA + 3-Oxooctanoyl-CoA (R04747, EC 2.3.1.16). Catalysed by acetyl-CoA acyltransferase 1: 100170734, 100789930, 100807194, 547735.
21) Hexanoyl-CoA <=> trans-Hex-2-enoyl-CoA. Hexanoyl-CoA + FAD <=> trans-Hex-2-enoyl-CoA + FADH2 (R04751, EC 1.3.3.6, 1.3.8.7). Catalysed by acyl-CoA oxidase: 100125585, 100777033, 100780811, 100784451, 100790627, 100799226, 100802115, 100810829, ACX1;1, ACX1;2; acyl-CoA dehydrogenase: 100778771, 100788184.
22) trans-Hex-2-enoyl-CoA <=> (S)-Hydroxyhexanoyl-CoA. (S)-Hydroxyhexanoyl-CoA <=> trans-Hex-2-enoyl-CoA + H2O (R04749, EC 4.2.1.17). Catalysed by enoyl-CoA hydratase: 100170725; enoyl-CoA hydratase/3-hydroxyacyl-CoA dehydrogenase: 100170754, 100777319, 100780325, 100798079, 100813542.
23) (S)-Hydroxyhexanoyl-CoA <=> 3-Oxohexanoyl-CoA. (S)-Hydroxyhexanoyl-CoA + NAD+ <=> 3-Oxohexanoyl-CoA + NADH + H+ (R04748, EC 1.1.1.211, 1.1.1.35). Catalysed by enoyl-CoA hydratase/3-hydroxyacyl-CoA dehydrogenase: 100170754, 100777319, 100780325, 100798079, 100813542.
24) 3-Oxohexanoyl-CoA <=> Butanoyl-CoA + Acetyl-CoA. Acetyl-CoA + Butanoyl-CoA <=> CoA + 3-Oxohexanoyl-CoA (R01177, EC 2.3.1.16, 2.3.1.9). Catalysed by acetyl-CoA C-acetyltransferase: 100500596, 100776777, 100780213, 100804647; acetyl-CoA acyltransferase 1: 100170734, 100789930, 100807194, 547735.
25) Butanoyl-CoA <=> Crotonoyl-CoA. Butanoyl-CoA + FAD <=> FADH2 + Crotonoyl-CoA (R01175, EC 1.3.3.6, 1.3.8.7). Catalysed by acyl-CoA oxidase: 100125585, 100777033, 100780811, 100784451, 100790627, 100799226, 100802115, 100810829, ACX1;1, ACX1;2; acyl-CoA dehydrogenase: 100778771, 100788184.
26) Crotonoyl-CoA <=> (S)-3-Hydroxybutanoyl-CoA. (S)-3-Hydroxybutanoyl-CoA <=> Crotonoyl-CoA + H2O (R03026, EC 4.2.1.17). Catalysed by enoyl-CoA hydratase: 100170725; enoyl-CoA hydratase/3-hydroxyacyl-CoA dehydrogenase: 100170754, 100777319, 100780325, 100798079, 100813542.
27) (S)-3-Hydroxybutanoyl-CoA <=> Acetoacetyl-CoA. (S)-3-Hydroxybutanoyl-CoA + NAD+ <=> Acetoacetyl-CoA + NADH + H+ (R01975, EC 1.1.1.35). Catalysed by enoyl-CoA hydratase/3-hydroxyacyl-CoA dehydrogenase: 100170754, 100777319, 100780325, 100798079, 100813542.
28) Acetoacetyl-CoA <=> Acetyl-CoA. 2 Acetyl-CoA <=> CoA + Acetoacetyl-CoA (R00238, EC 2.3.1.16, 2.3.1.9). Catalysed by acetyl-CoA C-acetyltransferase: 100500596, 100776777, 100780213, 100804647; acetyl-CoA acyltransferase 1: 100170734, 100789930, 100807194, 547735.

[Phytosterol biosynthesis, squalene 2,3-epoxide => campesterol/sitosterol (module M00917, complete in this genome)]
1) (S)-2,3-Epoxysqualene <=> Cycloartenol (R03200, EC 5.4.99.8). Catalysed by cycloartenol synthase: 100784662, 548054.
2) Cycloartenol <=> 24-Methylidenecycloartanol. Cycloartenol + S-Adenosyl-L-methionine <=> 24-Methylidenecycloartanol + S-Adenosyl-L-homocysteine (R07481, EC 2.1.1.41). Catalysed by sterol 24-C-methyltransferase: 100796978, 100817534, 100818061, 548073.
3) 24-Methylidenecycloartanol <=> 3beta-Hydroxy-4beta,14alpha-dimethyl-9beta,19-cyclo-5alpha-ergost-24(24(1))-en-4alpha-carboxylate. 24-Methylidenecycloartanol + 6 Ferrocytochrome b5 + 3 Oxygen + 6 H+ <=> 3beta-Hydroxy-4beta,14alpha-dimethyl-9beta,19-cyclo-5alpha-ergost-24(24(1))-en-4alpha-carboxylate + 6 Ferricytochrome b5 + 4 H2O (R12377, EC 1.14.18.10). Catalysed by plant 4,4-dimethylsterol C-4alpha-methyl-monooxygenase: 100785755, 100793153, 100793785.
4) 3beta-Hydroxy-4beta,14alpha-dimethyl-9beta,19-cyclo-5alpha-ergost-24(24(1))-en-4alpha-carboxylate <=> Cycloeucalenone. 3beta-Hydroxy-4beta,14alpha-dimethyl-9beta,19-cyclo-5alpha-ergost-24(24(1))-en-4alpha-carboxylate + NAD+ <=> Cycloeucalenone + NADH + CO2 + H+ (R12371, EC 1.1.1.418). Catalysed by plant 3beta-hydroxysteroid-4alpha-carboxylate 3-dehydrogenase: 100794808, 100799363, 100800800, 100809319, 100814147, 100815785, 100816854.
5) Cycloeucalenone <=> Cycloeucalenol. Reaction R12399. No gene is listed for this step.
6) Cycloeucalenol <=> Obtusifoliol (R03775, EC 5.5.1.9). Catalysed by cycloeucalenol cycloisomerase: 100777966, 100780309.
7) Obtusifoliol <=> 4alpha-Methyl-5alpha-ergosta-8,14,24(28)-trien-3beta-ol. Obtusifoliol + 3 [Reduced NADPH---hemoprotein reductase] + 3 Oxygen <=> 4alpha-Methyl-5alpha-ergosta-8,14,24(28)-trien-3beta-ol + Formate + 3 [Oxidized NADPH---hemoprotein reductase] + 4 H2O (R05731, EC 1.14.14.154). Catalysed by sterol 14alpha-demethylase: 100799526, 100810799.
8) 4alpha-Methyl-5alpha-ergosta-8,14,24(28)-trien-3beta-ol <=> 4alpha-Methylfecosterol. 4alpha-Methyl-5alpha-ergosta-8,14,24(28)-trien-3beta-ol + NADPH + H+ <=> 4alpha-Methylfecosterol + NADP+ (R07483, EC 1.3.1.70). Catalysed by Delta14-sterol reductase: 100805994.
9) 4alpha-Methylfecosterol <=> 24-Methylenelophenol (R07484, EC 5.3.3.5). Catalysed by cholestenol Delta-isomerase: 100783250, 100783787, 100815125.
10) 24-Methylenelophenol <=> 24-Ethylidenelophenol. S-Adenosyl-L-methionine + 24-Methylenelophenol <=> S-Adenosyl-L-homocysteine + 24-Ethylidenelophenol (R05776, EC 2.1.1.143). Catalysed by 24-methylenesterol C-methyltransferase: SMT2-2 (100791154), SMT2-1 (100804517).
11) 24-Ethylidenelophenol <=> 4alpha-Carboxy-stigmasta-7,24(24(1))-dien-3beta-ol. 24-Ethylidenelophenol + 6 Ferrocytochrome b5 + 3 Oxygen + 6 H+ <=> 4alpha-Carboxy-stigmasta-7,24(24(1))-dien-3beta-ol + 6 Ferricytochrome b5 + 4 H2O (R12379, EC 1.14.18.11). Catalysed by plant 4alpha-monomethylsterol monooxygenase: 100790183, 100816716.
12) 4alpha-Carboxy-stigmasta-7,24(24(1))-dien-3beta-ol <=> Avenastenone. 4alpha-Carboxy-stigmasta-7,24(24(1))-dien-3beta-ol + NAD+ <=> Avenastenone + NADH + CO2 + H+ (R12376, EC 1.1.1.418). Catalysed by plant 3beta-hydroxysteroid-4alpha-carboxylate 3-dehydrogenase: 100794808, 100799363, 100800800, 100809319, 100814147, 100815785, 100816854.
13) Avenastenone <=> Delta7-Avenasterol. Reaction R12401. No gene is listed for this step.
14) Delta7-Avenasterol <=> 5-Dehydroavenasterol. Delta7-Avenasterol + 2 Ferrocytochrome b5 + Oxygen + 2 H+ <=> 5-Dehydroavenasterol + 2 Ferricytochrome b5 + 2 H2O (R07486, EC 1.14.19.20). Catalysed by Delta7-sterol 5-desaturase: 100782638, 100790906.
15) 5-Dehydroavenasterol <=> Isofucosterol (R07487, EC 1.3.1.21). Catalysed by 7-dehydrocholesterol reductase: 102659420.
16) Isofucosterol <=> beta-Sitosterol. Isofucosterol + NADPH + H+ <=> beta-Sitosterol + NADP+ (R07488, EC 1.3.1.-). Catalysed by Delta24-sterol reductase: 100791799, 100814521.
17) From the product of step 9: 24-Methylenelophenol <=> 3beta-Hydroxyergosta-7,24(24(1))-dien-4alpha-carboxylate. 24-Methylenelophenol + 6 Ferrocytochrome b5 + 3 Oxygen + 6 H+ <=> 3beta-Hydroxyergosta-7,24(24(1))-dien-4alpha-carboxylate + 6 Ferricytochrome b5 + 4 H2O (R12378, EC 1.14.18.11). Catalysed by plant 4alpha-monomethylsterol monooxygenase: 100790183, 100816716.
18) 3beta-Hydroxyergosta-7,24(24(1))-dien-4alpha-carboxylate <=> Episterone. 3beta-Hydroxyergosta-7,24(24(1))-dien-4alpha-carboxylate + NAD+ <=> Episterone + NADH + CO2 + H+ (R12375, EC 1.1.1.418). Catalysed by plant 3beta-hydroxysteroid-4alpha-carboxylate 3-dehydrogenase: 100794808, 100799363, 100800800, 100809319, 100814147, 100815785, 100816854.
19) Episterone <=> Episterol. Reaction R12400. No gene is listed for this step.
20) Episterol <=> 5-Dehydroepisterol. Episterol + 2 Ferrocytochrome b5 + Oxygen + 2 H+ <=> 5-Dehydroepisterol + 2 Ferricytochrome b5 + 2 H2O (R07491, EC 1.14.19.20). Catalysed by Delta7-sterol 5-desaturase: 100782638, 100790906.
21) 5-Dehydroepisterol <=> 24-Methylenecholesterol (R07492, EC 1.3.1.21). Catalysed by 7-dehydrocholesterol reductase: 102659420.
22) 24-Methylenecholesterol <=> Campesterol. 24-Methylenecholesterol + NADPH + H+ <=> Campesterol + NADP+ (R07493, EC 1.3.1.-). Catalysed by Delta24-sterol reductase: 100791799, 100814521.

[Jasmonic acid biosynthesis (module M00113, complete in this genome)]
1) (9Z,12Z,15Z)-Octadecatrienoic acid <=> 13(S)-HPOT. (9Z,12Z,15Z)-Octadecatrienoic acid + Oxygen <=> 13(S)-HPOT (R07869, EC 1.13.11.12). Catalysed by lipoxygenase: 100782277, 100785480, 100786646, 100787202, 100791000, 100793614, 100793997, 100794837, 100795276, 100797626, 100797946, 100800065, 100809699, 100810270, 100811820, 100814410, 106794093.
2) 13(S)-HPOT <=> (9Z,15Z)-(13S)-12,13-Epoxyoctadeca-9,11,15-trienoic acid. 13(S)-HPOT <=> (9Z,15Z)-(13S)-12,13-Epoxyoctadeca-9,11,15-trienoic acid + H2O (R07863, EC 4.2.1.92). Catalysed by hydroperoxide dehydratase: AOS1 (100037481), AOS2 (100037482), CYP74A1 (100801764), 100807192, 100810890.
3) (9Z,15Z)-(13S)-12,13-Epoxyoctadeca-9,11,15-trienoic acid <=> (9S,13S,15Z)-12-Oxophyto-10,15-dienoate (R03402, EC 5.3.99.6). Catalysed by allene oxide cyclase: AOC1 (100775373), AOC3 (100795498), 100800036, AOC5 (100803536), AOC4 (100803666), AOC6 (100805194).
4) (9S,13S,15Z)-12-Oxophyto-10,15-dienoate <=> (9S,13S,15Z)-12-Oxo-10,11-dihydrophyto-15-enoate. (9S,13S,15Z)-12-Oxo-10,11-dihydrophyto-15-enoate + NADP+ <=> (9S,13S,15Z)-12-Oxophyto-10,15-dienoate + NADPH + H+ (R03401, EC 1.3.1.42). Catalysed by 12-oxophytodienoic acid reductase: 100790284, 100791440, 100796226, 100796758, 100797662, 100801998, 100803381, 100803581, 100810271, 100816003, 100817099, 100818208.
5) (9S,13S,15Z)-12-Oxo-10,11-dihydrophyto-15-enoate <=> OPC8-CoA. Reaction R07887. No gene is listed for this step.
6) OPC8-CoA <=> trans-2-Enoyl-OPC8-CoA. OPC8-CoA + FAD <=> trans-2-Enoyl-OPC8-CoA + FADH2 (R07888, EC 1.3.3.6). Catalysed by acyl-CoA oxidase: 100125585, 100777033, 100780811, 100784451, 100790627, 100799226, 100802115, 100810829, ACX1;1, ACX1;2.
7) trans-2-Enoyl-OPC8-CoA => 3-Oxo-OPC8-CoA. 3-Hydroxy-OPC8-CoA <=> trans-2-Enoyl-OPC8-CoA + H2O (R07889, EC 4.2.1.17). Catalysed by enoyl-CoA hydratase/3-hydroxyacyl-CoA dehydrogenase: 100170754, 100777319, 100780325, 100798079, 100813542. Alternatively: 3-Hydroxy-OPC8-CoA + NAD+ <=> 3-Oxo-OPC8-CoA + NADH + H+ (R07890, EC 1.1.1.211, 1.1.1.35). Catalysed by enoyl-CoA hydratase/3-hydroxyacyl-CoA dehydrogenase: 100170754, 100777319, 100780325, 100798079, 100813542.
8) 3-Oxo-OPC8-CoA <=> OPC6-CoA. OPC6-CoA + Acetyl-CoA <=> CoA + 3-Oxo-OPC8-CoA (R07891, EC 2.3.1.16). Catalysed by acetyl-CoA acyltransferase 1: 100170734, 100789930, 100807194, 547735.
9) OPC6-CoA <=> trans-2-Enoyl-OPC6-CoA. OPC6-CoA + FAD <=> trans-2-Enoyl-OPC6-CoA + FADH2 (R07892, EC 1.3.3.6). Catalysed by acyl-CoA oxidase: 100125585, 100777033, 100780811, 100784451, 100790627, 100799226, 100802115, 100810829, ACX1;1, ACX1;2.
10) trans-2-Enoyl-OPC6-CoA => 3-Oxo-OPC6-CoA. 3-Hydroxy-OPC6-CoA <=> trans-2-Enoyl-OPC6-CoA + H2O (R07893, EC 4.2.1.17). Catalysed by enoyl-CoA hydratase/3-hydroxyacyl-CoA dehydrogenase: 100170754, 100777319, 100780325, 100798079, 100813542. Alternatively: 3-Hydroxy-OPC6-CoA + NAD+ <=> 3-Oxo-OPC6-CoA + NADH + H+ (R07894, EC 1.1.1.211, 1.1.1.35). Catalysed by enoyl-CoA hydratase/3-hydroxyacyl-CoA dehydrogenase: 100170754, 100777319, 100780325, 100798079, 100813542.
11) 3-Oxo-OPC6-CoA <=> OPC4-CoA. OPC4-CoA + Acetyl-CoA <=> CoA + 3-Oxo-OPC6-CoA (R07895, EC 2.3.1.16). Catalysed by acetyl-CoA acyltransferase 1: 100170734, 100789930, 100807194, 547735.
12) OPC4-CoA <=> trans-2-Enoyl-OPC4-CoA. OPC4-CoA + FAD <=> trans-2-Enoyl-OPC4-CoA + FADH2 (R07896, EC 1.3.3.6). Catalysed by acyl-CoA oxidase: 100125585, 100777033, 100780811, 100784451, 100790627, 100799226, 100802115, 100810829, ACX1;1, ACX1;2.
13) trans-2-Enoyl-OPC4-CoA => 3-Oxo-OPC4-CoA. 3-Hydroxy-OPC4-CoA <=> trans-2-Enoyl-OPC4-CoA + H2O (R07897, EC 4.2.1.17). Catalysed by enoyl-CoA hydratase/3-hydroxyacyl-CoA dehydrogenase: 100170754, 100777319, 100780325, 100798079, 100813542. Alternatively: 3-Hydroxy-OPC4-CoA + NAD+ <=> 3-Oxo-OPC4-CoA + NADH + H+ (R07898, EC 1.1.1.211, 1.1.1.35). Catalysed by enoyl-CoA hydratase/3-hydroxyacyl-CoA dehydrogenase: 100170754, 100777319, 100780325, 100798079, 100813542.
14) 3-Oxo-OPC4-CoA <=> (+)-7-Isojasmonic acid CoA. (+)-7-Isojasmonic acid CoA + Acetyl-CoA <=> CoA + 3-Oxo-OPC4-CoA (R07899, EC 2.3.1.16). Catalysed by acetyl-CoA acyltransferase 1: 100170734, 100789930, 100807194, 547735.
15) (+)-7-Isojasmonic acid CoA <=> (+)-7-Isojasmonic acid. Reaction R07902. No gene is listed for this step.

[N-glycan precursor biosynthesis (module M00055, complete in this genome)]
1) Dolichyl phosphate <=> N-Acetyl-D-glucosaminyldiphosphodolichol. UDP-N-acetyl-alpha-D-glucosamine + Dolichyl phosphate <=> UMP + N-Acetyl-D-glucosaminyldiphosphodolichol (R05969, EC 2.7.8.15). Catalysed by UDP-N-acetylglucosamine--dolichyl-phosphate N-acetylglucosaminephosphotransferase: 100789475, 100801463.
2) N-Acetyl-D-glucosaminyldiphosphodolichol <=> N,N'-Chitobiosyldiphosphodolichol. UDP-N-acetyl-D-glucosamine + N-Acetyl-D-glucosaminyldiphosphodolichol <=> UDP + N,N'-Chitobiosyldiphosphodolichol (R05970, EC 2.4.1.141). Catalysed by beta-1,4-N-acetylglucosaminyltransferase: 100526989, 100527305; beta-1,4-N-acetylglucosaminyltransferase: 100775914, 100778556, 100811229, 102664592.
3) N,N'-Chitobiosyldiphosphodolichol <=> (GlcNAc)2 (Man)1 (PP-Dol)1. GDP-D-mannose + N,N'-Chitobiosyldiphosphodolichol <=> GDP + G00003 (R05972, EC 2.4.1.142). Catalysed by beta-1,4-mannosyltransferase: 100305901, 100789238.
4) (GlcNAc)2 (Man)1 (PP-Dol)1 <=> (GlcNAc)2 (Man)2 (PP-Dol)1. GDP-D-mannose + G00003 <=> GDP + G00004 (R05973, EC 2.4.1.132). Catalysed by alpha-1,3/alpha-1,6-mannosyltransferase: 100800839, 100809168.
5) (GlcNAc)2 (Man)2 (PP-Dol)1 <=> (GlcNAc)2 (Man)3 (PP-Dol)1. GDP-D-mannose + G00004 <=> GDP + G00005 (R06238, EC 2.4.1.257). Catalysed by alpha-1,3/alpha-1,6-mannosyltransferase: 100800839, 100809168.
6) (GlcNAc)2 (Man)3 (PP-Dol)1 <=> (GlcNAc)2 (Man)4 (PP-Dol)1. G00005 + GDP-D-mannose <=> G10526 + GDP (R06127, EC 2.4.1.131). Catalysed by alpha-1,2-mannosyltransferase: 100801617, 100808662.
7) (GlcNAc)2 (Man)4 (PP-Dol)1 <=> (GlcNAc)2 (Man)5 (PP-Dol)1. G10526 + GDP-D-mannose <=> G00006 + GDP (R06128, EC 2.4.1.131). Catalysed by alpha-1,2-mannosyltransferase: 100801617, 100808662.
8) (GlcNAc)2 (Man)5 (PP-Dol)1 <=> (GlcNAc)2 (Man)6 (PP-Dol)1. Dolichyl phosphate D-mannose + G00006 <=> Dolichyl phosphate + G10595 (R06258, EC 2.4.1.258). Catalysed by alpha-1,3-mannosyltransferase: 100785253, 100793743.
9) (GlcNAc)2 (Man)6 (PP-Dol)1 <=> (GlcNAc)2 (Man)7 (PP-Dol)1. Dolichyl phosphate D-mannose + G10595 <=> Dolichyl phosphate + G10596 (R06259, EC 2.4.1.259). Catalysed by alpha-1,2-mannosyltransferase: 100805094, 100805971.
